# Biosynthesis of nucleotide sugars - Allobaculum mucilyticum
KEGG pathway amuo01250
Organism: Allobaculum mucilyticum (Prokaryotes > Bacteria > other Bacillota > Allobaculum)
Derived from the reference map by orthology, which does not show that the pathway is active here.
Class: Pathway map

[dTDP-L-Rha biosynthesis, Glc-1P => dTDP-L-Rha (module M00793, complete in this genome)]
1) D-Glucose 1-phosphate => dTDP-glucose. dTTP + D-Glucose 1-phosphate <=> Diphosphate + dTDP-glucose (R02328, EC 2.7.7.24). Catalysed by glucose-1-phosphate thymidylyltransferase: rfbA (KWG62_03655).
2) dTDP-glucose => dTDP-4-oxo-6-deoxy-D-glucose. dTDP-glucose <=> dTDP-4-oxo-6-deoxy-D-glucose + H2O (R06513, EC 4.2.1.46). Catalysed by dTDP-glucose 4,6-dehydratase: rfbB (KWG62_03645).
3) dTDP-4-oxo-6-deoxy-D-glucose <=> dTDP-4-dehydro-beta-L-rhamnose (R06514, EC 5.1.3.13). Catalysed by dTDP-4-dehydrorhamnose 3,5-epimerase: rfbC (KWG62_03650).
4) dTDP-4-dehydro-beta-L-rhamnose => dTDP-L-rhamnose. dTDP-L-rhamnose + NADP+ <=> dTDP-4-dehydro-beta-L-rhamnose + NADPH + H+ (R02777, EC 1.1.1.133). Catalysed by dTDP-4-dehydrorhamnose reductase: rfbD (KWG62_03640).

[UDP-Glc biosynthesis, Glc => UDP-Glc (module M00549, complete in this genome)]
1) alpha-D-Glucose => alpha-D-Glucose 6-phosphate. ATP + alpha-D-Glucose <=> ADP + alpha-D-Glucose 6-phosphate (R01786, EC 2.7.1.2). Catalysed by glucokinase: KWG62_01920.
2) alpha-D-Glucose 6-phosphate => D-Glucose 1-phosphate. D-Glucose 1-phosphate <=> alpha-D-Glucose 6-phosphate (R00959, EC 5.4.2.2). Catalysed by phosphoglucomutase: KWG62_11295.
3) D-Glucose 1-phosphate => UDP-glucose. UTP + D-Glucose 1-phosphate <=> Diphosphate + UDP-glucose (R00289, EC 2.7.7.9). Catalysed by UTP--glucose-1-phosphate uridylyltransferase: galU (KWG62_06430).

[UDP-Gal biosynthesis, Gal => UDP-Gal (module M00554, complete in this genome)]
1) alpha-D-Galactose => alpha-D-Galactose 1-phosphate. ATP + alpha-D-Galactose <=> ADP + alpha-D-Galactose 1-phosphate (R01092, EC 2.7.1.6). Catalysed by galactokinase: KWG62_11595.
2) alpha-D-Galactose 1-phosphate => UDP-alpha-D-galactose. UDP-glucose + alpha-D-Galactose 1-phosphate <=> D-Glucose 1-phosphate + UDP-alpha-D-galactose (R00955, EC 2.7.7.12). Catalysed by UDPglucose--hexose-1-phosphate uridylyltransferase: galT (KWG62_05540).

[UDP-Galf biosynthesis, UDP-Glc => UDP-Galf (module M01004, complete in this genome)]
1) UDP-glucose <=> UDP-alpha-D-galactose (R00291, EC 5.1.3.2). Catalysed by UDP-glucose 4-epimerase: galE (KWG62_05535).
2) UDP-alpha-D-galactose <=> UDP-alpha-D-galactofuranose (R00505, EC 5.4.99.9). Catalysed by UDP-galactopyranose mutase: glf (KWG62_06390).

[UDP-MurNAc biosynthesis, Fru-6P => UDP-MurNAc (module M00995, partly present)]
1) D-Fructose 6-phosphate => D-Glucosamine 6-phosphate. Reaction R00768. No gene is listed for this step.
2) D-Glucosamine 6-phosphate => alpha-D-Glucosamine 1-phosphate. alpha-D-Glucosamine 1-phosphate <=> D-Glucosamine 6-phosphate (R02060, EC 5.4.2.10). Catalysed by phosphoglucosamine mutase: glmM (KWG62_09470).
3) alpha-D-Glucosamine 1-phosphate => N-Acetyl-alpha-D-glucosamine 1-phosphate. Acetyl-CoA + alpha-D-Glucosamine 1-phosphate <=> CoA + N-Acetyl-alpha-D-glucosamine 1-phosphate (R05332, EC 2.3.1.157). Catalysed by bifunctional UDP-N-acetylglucosamine pyrophosphorylase / glucosamine-1-phosphate N-acetyltransferase: KWG62_06415; glucosamine-1-phosphate N-acetyltransferase: KWG62_03615.
4) N-Acetyl-alpha-D-glucosamine 1-phosphate => UDP-N-acetyl-alpha-D-glucosamine. UTP + N-Acetyl-alpha-D-glucosamine 1-phosphate <=> Diphosphate + UDP-N-acetyl-alpha-D-glucosamine (R00416, EC 2.7.7.23). Catalysed by bifunctional UDP-N-acetylglucosamine pyrophosphorylase / glucosamine-1-phosphate N-acetyltransferase: KWG62_06415.
5) UDP-N-acetyl-alpha-D-glucosamine => UDP-N-acetyl-3-(1-carboxyvinyl)-D-glucosamine. Phosphoenolpyruvate + UDP-N-acetyl-alpha-D-glucosamine <=> UDP-N-acetyl-3-(1-carboxyvinyl)-D-glucosamine + Orthophosphate (R00660, EC 2.5.1.7). Catalysed by UDP-N-acetylglucosamine 1-carboxyvinyltransferase: KWG62_09430.
6) UDP-N-acetyl-3-(1-carboxyvinyl)-D-glucosamine => UDP-N-acetylmuramate. UDP-N-acetylmuramate + NAD+ <=> UDP-N-acetyl-3-(1-carboxyvinyl)-D-glucosamine + NADH + H+ (R03191, EC 1.3.1.98). Catalysed by UDP-N-acetylmuramate dehydrogenase: murB (KWG62_01990), murB (KWG62_09235). Alternatively: UDP-N-acetylmuramate + NADP+ <=> UDP-N-acetyl-3-(1-carboxyvinyl)-D-glucosamine + NADPH + H+ (R03192, EC 1.3.1.98). Catalysed by UDP-N-acetylmuramate dehydrogenase: murB.

[Further reactions]
- D-Fructose 6-phosphate <=> D-Mannose 6-phosphate. D-Mannose 6-phosphate <=> D-Fructose 6-phosphate (R00772, EC 5.3.1.8). Catalysed by mannose-6-phosphate isomerase: KWG62_04505.
- UDP-glucose => UDP-glucuronate. UDP-glucose + H2O + 2 NAD+ <=> UDP-glucuronate + 2 NADH + 2 H+ (R00286, EC 1.1.1.22). Catalysed by UDPglucose 6-dehydrogenase: KWG62_06505.
- D-Glucose 1-phosphate => ADP-glucose. ATP + D-Glucose 1-phosphate <=> Diphosphate + ADP-glucose (R00948, EC 2.7.7.27). Catalysed by glucose-1-phosphate adenylyltransferase: KWG62_11255, KWG62_11260.
- alpha-D-Glucose 6-phosphate <=> D-Fructose 6-phosphate (R13199, EC 5.3.1.9). Catalysed by glucose-6-phosphate isomerase: KWG62_11740.
- UDP-L-arabinose <=> UDP-L-arabinofuranose (R09009, EC 5.4.99.9). Catalysed by UDP-galactopyranose mutase: glf.
- D-Fructose => D-Fructose 6-phosphate. ATP + D-Fructose <=> ADP + D-Fructose 6-phosphate (R00760, EC 2.7.1.4). Catalysed by fructokinase: KWG62_04010.

[Modules complete in this genome]
- UDP-Glc biosynthesis, Glc => UDP-Glc (M00549)
- UDP-Gal biosynthesis, Gal => UDP-Gal (M00554)
- dTDP-L-Rha biosynthesis, Glc-1P => dTDP-L-Rha (M00793)
- UDP-Galf biosynthesis, UDP-Glc => UDP-Galf (M01004)
